KBase model GCF_000026405.1: Pyrimidine metabolism
Organism: Leuconostoc citreum KM20
55 reactions and 34 genes.
The model file names no subsystems; reactions are grouped by the subsystem or pathway that their identifiers have in BiGG, VMH, KEGG or MetaCyc, so a group may be only a fragment of its pathway.

1. ATP:CMP phosphotransferase (rxn00364_c0), EC 2.7.4.14, 2.7.4.25
   ATP + CMP + H+ <-> ADP + CDP  (cytosol)
   Genes: LCK_RS03535
   KEGG R00512

2. 2'-Deoxycytidine diphosphate:oxidized-thioredoxin 2'-oxidoreductase (rxn06076_c0), EC 1.17.4.1
   CDP + trdrd -> H2O + dCDP + trdox  (cytosol)
   Genes: LCK_RS07965 and LCK_RS07955 and LCK_RS07960
   KEGG R02024

3. ATP:dCDP phosphotransferase (rxn01673_c0), EC 2.7.4.6
   ATP + dCDP <-> ADP + dCTP  (cytosol)
   Genes: LCK_RS06630
   KEGG R02326

4. dCTP:cytidine 5'-phosphotransferase (rxn01705_c0), EC 2.7.1.48
   dCTP + Cytidine <-> CMP + H+ + dCDP  (cytosol)
   Genes: LCK_RS02425
   KEGG R02371

5. ATP:dCMP phosphotransferase (rxn01219_c0), EC 2.7.4.14, 2.7.4.25
   ATP + H+ + dCMP <-> ADP + dCDP  (cytosol)
   Genes: LCK_RS03535
   KEGG R01665

6. dCTP:uridine 5'-phosphotransferase (rxn01674_c0), EC 2.7.1.48
   Uridine + dCTP <-> H+ + UMP + dCDP  (cytosol)
   Genes: LCK_RS02425
   KEGG R02327

7. dATP:uridine 5'-phosphotransferase (rxn01129_c0), EC 2.7.1.48
   dATP + Uridine <-> H+ + UMP + dADP  (cytosol)
   Genes: LCK_RS02425
   KEGG R01549

8. dTTP:uridine 5'-phosphotransferase (rxn01516_c0), EC 2.7.1.48
   Uridine + TTP <-> H+ + UMP + dTDP  (cytosol)
   Genes: LCK_RS02425
   KEGG R02097

9. Uridine 5'-monophosphate phosphohydrolase (rxn00708_c0), EC 3.1.3.5
   H2O + UMP -> Phosphate + Uridine  (cytosol)
   Genes: LCK_RS00260
   KEGG R00963

10. UTP:uridine 5'-phosphotransferase (rxn00712_c0), EC 2.7.1.48
   UTP + Uridine <-> UDP + H+ + UMP  (cytosol)
   Genes: LCK_RS02425
   KEGG R00967

11. dGTP:uridine 5'-phosphotransferase (rxn01370_c0), EC 2.7.1.48
   dGTP + Uridine <-> H+ + UMP + dGDP  (cytosol)
   Genes: LCK_RS02425
   KEGG R01880

12. GTP:uridine 5'-phosphotransferase (rxn00713_c0), EC 2.7.1.48
   GTP + Uridine <-> GDP + H+ + UMP  (cytosol)
   Genes: LCK_RS02425
   KEGG R00968

13. ATP:uridine 5'-phosphotransferase (rxn00709_c0), EC 2.7.1.48
   ATP + Uridine <-> ADP + H+ + UMP  (cytosol)
   Genes: LCK_RS02425
   KEGG R00964

14. dUTP:uridine 5'-phosphotransferase (rxn01679_c0), EC 2.7.1.48
   Uridine + dUTP <-> H+ + UMP + dUDP  (cytosol)
   Genes: LCK_RS02425
   KEGG R02332

15. ITP:uridine 5'-phosphotransferase (rxn00715_c0), EC 2.7.1.48
   ITP + Uridine <-> H+ + IDP + UMP  (cytosol)
   Genes: LCK_RS02425
   KEGG R00970

16. ITP:cytidine 5'-phosphotransferase (rxn00707_c0), EC 2.7.1.48
   ITP + Cytidine <-> CMP + H+ + IDP  (cytosol)
   Genes: LCK_RS03535
   KEGG R00962

17. ATP:UMP phosphotransferase (rxn00119_c0), EC 2.7.4.14, 2.7.4.22, 2.7.4.4
   ATP + H+ + UMP -> ADP + UDP  (cytosol)
   KEGG R00158

18. dUTP:cytidine 5'-phosphotransferase (rxn01706_c0), EC 2.7.1.48
   dUTP + Cytidine <-> CMP + H+ + dUDP  (cytosol)
   Genes: LCK_RS02425
   KEGG R02372

19. ATP:dUDP phosphotransferase (rxn01678_c0), EC 2.7.4.6
   ATP + dUDP <-> ADP + dUTP  (cytosol)
   Genes: LCK_RS06630
   KEGG R02331

20. dUTP nucleotidohydrolase (rxn01519_c0), EC 3.6.1.19, 3.6.1.23
   H2O + dUTP -> PPi + 2 H+ + dUMP  (cytosol)
   Genes: LCK_RS00810
   KEGG R02100

21. ATP:deoxyuridine 5'-phosphotransferase (rxn01518_c0), EC 2.7.1.21
   ATP + Deoxyuridine <-> ADP + H+ + dUMP  (cytosol)
   Genes: LCK_RS07510
   KEGG R02099

22. 2'-Deoxyuridine 5'-monophosphate phosphohydrolase (rxn01521_c0), EC 3.1.3.5
   H2O + dUMP -> Phosphate + Deoxyuridine  (cytosol)
   Genes: LCK_RS00260
   KEGG R02102

23. 5,10-Methylenetetrahydrofolate:dUMP C-methyltransferase (rxn01520_c0), EC 2.1.1.45
   5-10-Methylenetetrahydrofolate + dUMP -> dTMP + Dihydrofolate  (cytosol)
   Genes: LCK_RS06765
   KEGG R02101

24. Thymidylate 5'-phosphohydrolase (rxn01145_c0), EC 3.1.3.35, 3.1.3.5
   H2O + dTMP -> Phosphate + Thymidine  (cytosol)
   Genes: LCK_RS00260
   KEGG R01569

25. ATP:thymidine 5'-phosphotransferase (rxn01143_c0), EC 2.7.1.21
   ATP + Thymidine <-> ADP + H+ + dTMP  (cytosol)
   Genes: LCK_RS07510
   KEGG R01567

26. ATP:dTMP phosphotransferase (rxn01513_c0), EC 2.7.4.12, 2.7.4.13, 2.7.4.9
   ATP + H+ + dTMP <-> ADP + dTDP  (cytosol)
   Genes: LCK_RS07740
   KEGG R02094

27. dTTP:cytidine 5'-phosphotransferase (rxn01515_c0), EC 2.7.1.48
   TTP + Cytidine <-> CMP + H+ + dTDP  (cytosol)
   Genes: LCK_RS02425
   KEGG R02096

28. ATP:dTDP phosphotransferase (rxn01512_c0), EC 2.7.4.6
   ATP + dTDP <-> ADP + TTP  (cytosol)
   Genes: LCK_RS06630
   KEGG R02093

29. dGTP:cytidine 5'-phosphotransferase (rxn01510_c0), EC 2.7.1.48
   dGTP + Cytidine <-> CMP + H+ + dGDP  (cytosol)
   Genes: LCK_RS02425
   KEGG R02091

30. dATP:cytidine 5'-phosphotransferase (rxn01128_c0), EC 2.7.1.48
   dATP + Cytidine <-> CMP + H+ + dADP  (cytosol)
   Genes: LCK_RS02425
   KEGG R01548

31. NADPH:oxidized-thioredoxin oxidoreductase (rxn05289_c0), EC 1.6.4.5, 1.8.1.9
   NADPH + H+ + trdox <-> NADP + trdrd  (cytosol)
   Genes: LCK_RS01535 and LCK_RS09180 and LCK_RS06390
   KEGG R02016

32. 2'-Deoxyuridine 5'-triphosphate:oxydized-thioredoxin 2'-oxidoreductase (rxn05235_c0), EC 1.17.4.2
   CTP + trdrd -> H2O + dCTP + trdox  (cytosol)
   Genes: LCK_RS06810
   KEGG R02022

33. 2'-Deoxyuridine 5'-triphosphate:oxydized-thioredoxin 2'-oxidoreductase (rxn05236_c0), EC 1.17.4.2
   UTP + trdrd -> H2O + dUTP + trdox  (cytosol)
   Genes: LCK_RS06810
   KEGG R02023

34. 2'-Deoxyuridine 5'-diphosphate:oxidized-thioredoxin 2'-oxidoreductase (rxn06075_c0), EC 1.17.4.1
   UDP + trdrd -> H2O + dUDP + trdox  (cytosol)
   Genes: LCK_RS07965 and LCK_RS07955 and LCK_RS07960
   KEGG R02018

35. ATP:CDP phosphotransferase (rxn00409_c0), EC 2.7.4.6
   ATP + CDP <-> ADP + CTP  (cytosol)
   Genes: LCK_RS06630
   KEGG R00570

36. UTP:ammonia ligase(ADP-forming) (rxn00410_c0), EC 6.3.4.2
   ATP + NH3 + UTP <-> ADP + Phosphate + CTP + 2 H+  (cytosol)
   Genes: LCK_RS06830
   KEGG R00571

37. 2'-Deoxycytidine 5'-monophosphate phosphohydrolase (rxn01218_c0), EC 3.1.3.-, 3.1.3.5
   H2O + dCMP -> Phosphate + Deoxycytidine  (cytosol)
   Genes: LCK_RS00260
   KEGG R01664

38. Deoxycytidine aminohydrolase (rxn01800_c0), EC 3.5.4.14, 3.5.4.5
   H2O + H+ + Deoxycytidine -> NH3 + Deoxyuridine  (cytosol)
   Genes: LCK_RS01845
   KEGG R02485

39. dCMP aminohydrolase (rxn01217_c0), EC 3.5.4.12
   H2O + H+ + dCMP -> NH3 + dUMP  (cytosol)
   Genes: LCK_RS06760
   KEGG R01663

40. Orotidine-5'-phosphate:diphosphate phospho-alpha-D-ribosyl-transferase (rxn01362_c0), EC 2.4.2.10
   PRPP + Orotate -> PPi + H+ + Orotidylic acid  (cytosol)
   Genes: LCK_RS05075
   KEGG R01870

41. orotidine-5'-phosphate carboxy-lyase (UMP-forming) (rxn00710_c0), EC 4.1.1.23
   H+ + Orotidylic acid -> CO2 + UMP  (cytosol)
   Genes: LCK_RS05080
   KEGG R00965

42. (S)-Dihydroorotate amidohydrolase (rxn01465_c0), EC 3.5.2.3
   H2O + S-Dihydroorotate <-> H+ + N-Carbamoyl-L-aspartate  (cytosol)
   Genes: LCK_RS05100
   KEGG R01993

43. 2',3'-Cyclic CMP 3'-nucleotidohydrolase (rxn02762_c0), EC 3.1.4.16
   H2O + 2',3'-Cyclic CMP -> H+ + 3'-CMP  (cytosol)
   Genes: LCK_RS08390
   KEGG R03929

44. Cytidine-5'-monophosphate phosphohydrolase (rxn00363_c0), EC 3.1.3.5, 3.1.3.91
   H2O + CMP -> Phosphate + Cytidine  (cytosol)
   Genes: LCK_RS00260
   KEGG R00511

45. GTP:cytidine 5'-phosphotransferase (rxn00369_c0), EC 2.7.1.-, 2.7.1.48
   GTP + Cytidine <-> GDP + CMP + H+  (cytosol)
   Genes: LCK_RS02425
   KEGG R00517

46. ATP:cytidine 5'-phosphotransferase (rxn00365_c0), EC 2.7.1.-, 2.7.1.213, 2.7.1.48
   ATP + Cytidine <-> ADP + CMP + H+  (cytosol)
   Genes: LCK_RS02425
   KEGG R00513

47. UTP:cytidine 5'-phosphotransferase (rxn00368_c0), EC 2.7.1.48
   UTP + Cytidine <-> UDP + CMP + H+  (cytosol)
   Genes: LCK_RS02425
   KEGG R00516

48. Cytidine aminohydrolase (rxn01368_c0), EC 3.5.4.5
   H2O + H+ + Cytidine -> NH3 + Uridine  (cytosol)
   Genes: LCK_RS01845
   KEGG R01878

49. 2',3'-Cyclic UMP 3'-nucleotidohydrolase (rxn02522_c0), EC 3.1.4.16
   H2O + 2',3'-Cyclic UMP -> H+ + 3'-UMP  (cytosol)
   Genes: LCK_RS08390
   KEGG R03538

50. uracil hydro-lyase (adding D-ribose 5-phosphate;pseudouridine-5'-phosphate-forming) (rxn00776_c0), EC 3.2.-.-, 4.2.1.70
   Uracil + ribose-5-phosphate -> H2O + Pseudouridine 5'-phosphate  (cytosol)
   Genes: (LCK_RS08005 and LCK_RS05600) or (LCK_RS05710 and LCK_RS08945 and LCK_RS03520)
   KEGG R01055

51. UMP:diphosphate phospho-alpha-D-ribosyltransferase (rxn00711_c0), EC 2.4.2.9
   Uracil + PRPP -> PPi + H+ + UMP  (cytosol)
   Genes: LCK_RS05705 and LCK_RS02840
   KEGG R00966

52. hydrogen-carbonate:L-glutamine amido-ligase (ADP-forming, carbamate-phosphorylating) (rxn00414_c0), EC 6.3.5.5
   H2O + 2 ATP + L-Glutamine + H2CO3 -> 2 ADP + Phosphate + L-Glutamate + 2 H+ + Carbamoylphosphate  (cytosol)
   Genes: LCK_RS05695 and LCK_RS05700 and LCK_RS05095 and LCK_RS05090
   KEGG R00575

53. Carbamoyl-phosphate:L-aspartate carbamoyltransferase (rxn01018_c0), EC 2.1.3.2
   L-Aspartate + Carbamoylphosphate -> Phosphate + H+ + N-Carbamoyl-L-aspartate  (cytosol)
   Genes: LCK_RS05105
   KEGG R01397

54. ATP:UDP phosphotransferase (rxn00117_c0), EC 2.7.4.6
   ATP + UDP <-> ADP + UTP  (cytosol)
   Genes: LCK_RS06630
   KEGG R00156

55. UTP:L-glutamine amido-ligase (ADP-forming) (rxn00412_c0), EC 6.3.4.2
   H2O + ATP + L-Glutamine + UTP -> ADP + Phosphate + L-Glutamate + CTP + 2 H+  (cytosol)
   Genes: LCK_RS06830
   KEGG R00573